One subsystem of AGORA2 Staphylococcus aureus HI010B, a genome-scale metabolic model of Staphylococcus aureus HI010B, version 2.01: 17 reactions and 17 genes.

1. ATP phosphoribosyltransferase, EC 2.4.2.17
   ATP + 5-Phospho-alpha-D-ribose 1-diphosphate => Diphosphate + 1-(5-Phosphoribosyl)-ATP  (cytosol)
   Genes: 1156997.3.2680_1.peg or 1156997.3.2681_2.peg

2. phosphoribosyl-ATP pyrophosphatase, EC 3.6.1.31
   H2O + 1-(5-Phosphoribosyl)-ATP => H+ + Diphosphate + 1-(5-Phosphoribosyl)-AMP  (cytosol)
   Genes: 1156997.3.2673_5_4.peg

3. phosphoribosyl-AMP cyclohydrolase, EC 3.5.4.19
   H2O + 1-(5-Phosphoribosyl)-AMP => 1-(5-Phosphoribosyl)-5-[(5-phosphoribosylamino)methylideneamino]imidazole-4-carboxamide  (cytosol)
   Genes: 1156997.3.2673_5_4.peg

4. 1-(5-phosphoribosyl)-5-[(5-phosphoribosylamino)methylideneamino)imidazole-4-carboxamide isomerase, EC 5.3.1.16
   1-(5-Phosphoribosyl)-5-[(5-phosphoribosylamino)methylideneamino]imidazole-4-carboxamide <=> 5-[(5-phospho-1-deoxyribulos-1-ylamino)methylideneamino]-1-(5-phosphoribosyl)imidazole-4-carboxamide  (cytosol)
   Genes: 1156997.3.2675_6.peg

5. Imidazole-glycerol-3-phosphate synthase, EC 2.4.2.-
   L-glutamine + 5-[(5-phospho-1-deoxyribulos-1-ylamino)methylideneamino]-1-(5-phosphoribosyl)imidazole-4-carboxamide => 5-Amino-1-(5-Phospho-D-ribosyl)imidazole-4-carboxamide + D-erythro-1-(Imidazol-4-yl)glycerol 3-phosphate + L-glutamate + H+  (cytosol)
   Genes: 1156997.3.2676_7.peg

6. imidazoleglycerol-phosphate dehydratase, EC 4.2.1.19
   D-erythro-1-(Imidazol-4-yl)glycerol 3-phosphate => H2O + 3-(Imidazol-4-yl)-2-oxopropyl phosphate  (cytosol)
   Genes: 1156997.3.2677_8.peg

7. Histidinol-phosphate aminotransferase (EC 2.6.1.9)
   2-Oxoglutarate + L-Histidinol phosphate <=> L-glutamate + 3-(Imidazol-4-yl)-2-oxopropyl phosphate  (cytosol)
   Genes: SUY_RS17500 and SUY_RS07900

8. histidinol-phosphatase, EC 3.1.3.15
   H2O + L-Histidinol phosphate => L-Histidinol + phosphate  (cytosol)

9. histidinol dehydrogenase, EC 1.1.1.23
   H2O + L-Histidinol + 2 NAD+ => 3 H+ + L-histidine + 2 NADH  (cytosol)
   Genes: 1156997.3.2679_15.peg

10. Histidase, EC 4.3.1.3
   L-histidine => Ammonium + Urocanate  (cytosol)
   Genes: SUY_RS04315

11. Urocanase, EC 4.2.1.49
   H2O + Urocanate => 4-Imidazolone-5-propanoate  (cytosol)
   Genes: SUY_RS15810

12. Imidazolonepropionase, EC 3.5.2.7
   4-Imidazolone-5-propanoate + H2O => N-Formimidoyl-L-glutamate + H+  (cytosol)
   Genes: SUY_RS15805

13. formimidoylglutamase, EC 3.5.3.8
   N-Formimidoyl-L-glutamate + H2O + H+ => Formamide + L-glutamate  (cytosol)
   Genes: SUY_RS15825

14. L-histidinol:NAD+ oxidoreductase
   L-Histidinol + NAD+ <=> H+ + L-Histidinal + NADH  (cytosol)
   Genes: SUY_RS17505

15. L-histidinal:NAD+ oxidoreductase
   H2O + L-Histidinal + NAD+ => 2 H+ + L-histidine + NADH  (cytosol)
   Genes: SUY_RS17505

16. Imidazole Acetaldeyde Dehydrogenase, EC 1.2.1.3
   H2O + imidazole-4-acetaldehyde + NAD+ => 2 H+ + imidazol-4-ylacetate + NADH  (cytosol)
   Genes: SUY_RS13885 or SUY_RS14800

17. iad[c] amidohydrolase, EC 3.5.1.4
   H2O + Indole-3-acetamide => indole-3-acetate + Ammonium  (cytosol)
   Genes: SUY_RS14345

Genes: 1156997.3.2680_1.peg, 1156997.3.2681_2.peg, SUY_RS15825, SUY_RS04315, 1156997.3.2679_15.peg, SUY_RS17505, SUY_RS17500, SUY_RS07900, 1156997.3.2676_7.peg, 1156997.3.2677_8.peg, SUY_RS13885, SUY_RS14800, SUY_RS14345, SUY_RS15805, 1156997.3.2673_5_4.peg, 1156997.3.2675_6.peg, SUY_RS15810

Subsystem: Histidine metabolism